Stanieria-Cyanosphaera (paromita98/RECONSTRUCTION-OF-GENOME-SCALE-METABOLIC-MODEL): ISOBILE-BIOSYN
Organism: Stanieria cyanosphaera
8 reactions.

reaction | equation | compartment | EC | gene rule | PMID
rxn02890_c0: 3alpha-Hydroxy-5beta-cholanate:NAD+ oxidoreductase | NAD + Lithocholate <-> H+ + NADH + 3-Oxo-5beta-cholanate | cytosol | 1.1.1.52 | - | -
rxn23106_c0: lithocholate dehydrogenase | NADP + Lithocholate <-> H+ + NADPH + 3-Oxo-5beta-cholanate | cytosol | 1.1.1.392 | - | -
rxn41954_c0: 3beta-hydroxycholanate 3-dehydrogenase (NAD+) forming isoLCA | NAD + Isolithocholate <-> H+ + NADH + 3-Oxo-5beta-cholanate | cytosol | 1.1.1.391 | - | -
rxn42689_c0: 3beta-hydroxycholanate 3-dehydrogenase (NADP+) forming isoLCA | NADP + Isolithocholate <-> H+ + NADPH + 3-Oxo-5beta-cholanate | cytosol | 1.1.1.393 | - | -
rxn42927_c0: 3beta-hydroxycholanate 3-dehydrogenase (NAD+) forming isoDCA | NAD + 3beta,12alpha-dihydroxy-5beta-cholan-24-oate <-> H+ + NADH + (5beta,12alpha)-12-hydroxy-3-oxocholan-24-oate | cytosol | - | - | -
rxn44816_c0: 3alpha-hydroxycholanate dehydrogenase (NADP+) utilizing DCA | NADP + Deoxycholate <-> H+ + NADPH + (5beta,12alpha)-12-hydroxy-3-oxocholan-24-oate | cytosol | 1.1.1.392 | - | -
rxn45097_c0: 3alpha-hydroxycholanate dehydrogenase (NAD+) utilizing DCA | NAD + Deoxycholate <-> H+ + NADH + (5beta,12alpha)-12-hydroxy-3-oxocholan-24-oate | cytosol | 1.1.1.52 | - | -
rxn48035_c0: 3beta-hydroxycholanate 3-dehydrogenase (NADP+) forming isoDCA | NADP + 3beta,12alpha-dihydroxy-5beta-cholan-24-oate <-> H+ + NADPH + (5beta,12alpha)-12-hydroxy-3-oxocholan-24-oate | cytosol | 1.1.1.393 | - | -